One subsystem of KBase model GCF_000236705.1, a genome-scale metabolic model of Owenweeksia hongkongensis DSM 17368: 7 reactions and 8 genes.
The model file names no subsystems; reactions are grouped by the subsystem or pathway that their identifiers have in BiGG, VMH, KEGG or MetaCyc, so a group may be only a fragment of its pathway.

1. L-Cysteine hydrogen-sulfide-lyase (deaminating; pyruvate-forming), EC 4.1.99.1, 4.4.1.1, 4.4.1.28
   H2O + L-Cysteine <-> NH3 + Pyruvate + H+ + H2S  (cytosol)
   Genes: OWEHO_RS10540 and OWEHO_RS12795
   KEGG R00782

2. ATP:S5-methyl-5-thio-D-ribose 1-phosphotransferase, EC 2.7.1.100
   ATP + 5-Methylthio-D-ribose <-> ADP + H+ + methylthioribose-1-phosphate  (cytosol)
   Genes: OWEHO_RS14365
   KEGG R04143

3. S-Adenosyl-L-homocysteine hydrolase, EC 3.3.1.1
   H2O + S-Adenosyl-homocysteine <-> Homocysteine + Adenosine  (cytosol)
   Genes: OWEHO_RS14090
   KEGG R00192

4. 5-Methyltetrahydrofolate:L-homocysteine S-methyltransferase, EC 2.1.1.13
   Homocysteine + 5-Methyltetrahydrofolate <-> L-Methionine + Tetrahydrofolate  (cytosol)
   Genes: OWEHO_RS15590 and OWEHO_RS15600
   KEGG R00946

5. ATP:L-methionine S-adenosyltransferase, EC 2.5.1.6
   H2O + ATP + L-Methionine -> Phosphate + PPi + S-Adenosyl-L-methionine + H+  (cytosol)
   Genes: OWEHO_RS15575
   KEGG R00177

6. L-methionine:oxidized-thioredoxin S-oxidoreductase, EC 1.8.4.13, 1.8.4.14
   H2O + L-Methionine + trdox <-> L-Methionine S-oxide + trdrd  (cytosol)
   Genes: OWEHO_RS12010
   KEGG R02025

7. Succinyl-CoA:L-homoserine O-succinyltransferase, EC 2.3.1.46
   Succinyl-CoA + L-Homoserine -> CoA + O-Succinyl-L-homoserine  (cytosol)
   KEGG R01777

Subsystem: Cysteine and methionine metabolism